AGORA2 Lactobacillus delbrueckii subsp bulgaricus ATCC 11842: Fatty acid oxidation
Organism: Lactobacillus delbrueckii subsp bulgaricus ATCC 11842
8 reactions and 4 genes.
Reactions are grouped by the subsystem they have in other AGORA2 strains.

- Acetyl-CoA + Butanoyl-CoA ⇌ 3-Oxohexanoyl-CoA + CoA in the cytoplasm. acetyl-CoA C-acyltransferase (butanoyl-CoA) (r) (EC 2.3.1.16), encoded by 390333.10.peg.824 or 390333.10.peg.824.
- Acetyl-CoA + Hexanoyl-CoA (n-C6:0CoA) ⇌ 3-Oxooctanoyl-CoA + CoA in the cytoplasm. acetyl-CoA C-acyltransferase (hexanoyl-CoA) (r) (EC 2.3.1.16), encoded by 390333.10.peg.824.
- Acetyl-CoA + Octanoyl-CoA (n-C8:0CoA) ⇌ 3-Oxodecanoyl-CoA + CoA in the cytoplasm. acetyl-CoA C-acyltransferase (octanoyl-CoA) (r) (EC 2.3.1.16), encoded by 390333.10.peg.824.
- Acetyl-CoA + Decanoyl-CoA (n-C10:0CoA) ⇌ 3-Oxododecanoyl-CoA + CoA in the cytoplasm. acetyl-CoA C-acyltransferase (decanoyl-CoA) (r) (EC 2.3.1.16), encoded by 390333.10.peg.824.
- Acetyl-CoA + Dodecanoyl-CoA (n-C12:0CoA) ⇌ 3-Oxotetradecanoyl-CoA + CoA in the cytoplasm. acetyl-CoA C-acyltransferase (dodecanoyl-CoA) (r) (EC 2.3.1.16), encoded by 390333.10.peg.824.
- Acetyl-CoA + Tetradecanoyl-CoA (n-C14:0CoA) ⇌ 3-oxopalmitoyl-CoA(4-) + CoA in the cytoplasm. acetyl-CoA C-acyltransferase (tetradecanoyl-CoA) (r) (EC 2.3.1.16), encoded by 390333.10.peg.824.
- acyl carrier protein + Acetyl-CoA ⇌ Acetyl-ACP + CoA in the cytoplasm. Acetyl Coenzyme A Acp Transacylase (EC 2.3.1.38), encoded by 390333.10.peg.844 and 390333.10.peg.848.
- acyl carrier protein + Malonyl-CoA ⇌ CoA + Malonyl-[acyl-carrier protein] in the cytoplasm. Malonyl Coenzyme A-Acp Transacylase (EC 2.3.1.85), encoded by 390333.10.peg.846.

Genes: 390333.10.peg.824, 390333.10.peg.844, 390333.10.peg.848, 390333.10.peg.846